AGORA2 Escherichia coli O104 H4 str 11 03439: Cholesterol metabolism
Organism: Escherichia coli O104 H4 str 11 03439
4 reactions and 4 genes.

- Dimethylallyl diphosphate + Isopentenyl diphosphate => Geranyl diphosphate + Diphosphate in the cytosol. Dimethylallyltranstransferase (EC 2.5.1.1), encoded by (WP_000347235.1 or BAE62_RS12185) and unknown genes and BAE62_RS01820.
- Geranyl diphosphate + Isopentenyl diphosphate => Farnesyl diphosphate + Diphosphate in the cytosol. Geranyltranstransferase (EC 2.5.1.10), encoded by unknown genes and BAE62_RS01820 and (BAE62_RS12185 or WP_000347235.1)) or (WP_000347235.1 or BAE62_RS12185).
- Farnesyl diphosphate + Isopentenyl diphosphate => 2-trans,6-trans,10-trans-geranylgeranyl diphosphate(3-) + Diphosphate in the cytosol. Farnesyltranstransferase (EC 2.5.1.29), encoded by BAE62_RS01820.
- Farnesyl diphosphate + Isopentenyl diphosphate => Diphosphate + trans,trans,cis-Geranylgeranyl diphosphate in the cytosol. Farnesyltranstransferase (Trans, Trans, Cis-Geranylgeranyl Diphosphate-Generating) (EC 2.5.1.-), encoded by BAE62_RS10835.